Alanine and aspartate metabolism in Listeria monocytogenes serotype 7
Subsystem of Listeria_monocytogenes_serotype_7_SLCC_2482 (opencobra/cobratoolbox), a genome-scale metabolic model of Listeria monocytogenes serotype 7. It holds 10 reactions and 15 genes.

1. Alanine dehydrogenase (EC 1.4.1.1)
   Water + Nicotinamide adenine dinucleotide + L-alanine ⇌ proton + Nicotinamide adenine dinucleotide - reduced + pyruvate + Ammonium  (cytosol)
   Genes: 863767.5.peg.1641

2. alanine racemase, EC 5.1.1.1
   L-alanine ⇌ D-alanine  (cytosol)
   Genes: 863767.5.peg.934

3. D-alanine--D-alanine ligase (EC 6.3.2.4)
   ATP + 2 D-alanine → proton + hydrogenphosphate + ADP + D-Alanyl-D-alanine  (cytosol)
   Genes: 863767.5.peg.901

4. D-Amino acid dehydrogenase, EC 1.4.99.1
   Water + D-alanine + Flavin adenine dinucleotide oxidized → pyruvate + Ammonium + Flavin adenine dinucleotide reduced  (cytosol)
   Genes: 863767.5.peg.1975

5. argininosuccinate lyase, EC 4.3.2.1
   N(omega)-(L-Arginino)succinate ⇌ Fumarate + L-argininium(1+)  (cytosol)
   Genes: 863767.5.peg.1838 or 863767.5.peg.2155

6. argininosuccinate synthase, reversible
   ATP + L-aspartate(1-) + L-citrulline ⇌ proton + AMP + Diphosphate + N(omega)-(L-Arginino)succinate  (cytosol)
   Genes: 863767.5.peg.2154

7. asparagine synthase (glutamine-hydrolysing), EC 6.3.5.4
   Water + ATP + L-glutamine + L-aspartate(1-) → proton + AMP + Diphosphate + L-glutamate(1-) + L-asparagine  (cytosol)
   Genes: 863767.5.peg.1729

8. L-Asparagine amidohydrolase Alanine and aspartate metabolism / Cyanoamino acid metabolism / Nitrogen metabolism EC:3.5.1.1 EC:3.5.1.38
   Water + L-asparagine → Ammonium + L-aspartate(1-)  (cytosol)
   Genes: 863767.5.peg.2005

9. L-aspartase, EC 4.3.1.1
   L-aspartate(1-) → Ammonium + Fumarate  (cytosol)
   Genes: 863767.5.peg.1283 or 863767.5.peg.1494 or 863767.5.peg.2381

10. aspartate transaminase, EC 2.6.1.1
   2-Oxoglutarate + L-aspartate(1-) ⇌ L-glutamate(1-) + Oxaloacetate  (cytosol)
   Genes: 863767.5.peg.1962 or 863767.5.peg.2322 or 863767.5.peg.2377

Genes: 863767.5.peg.901, 863767.5.peg.1641, 863767.5.peg.934, 863767.5.peg.1838, 863767.5.peg.2155, 863767.5.peg.2154, 863767.5.peg.1729, 863767.5.peg.1283, 863767.5.peg.1494, 863767.5.peg.2381, 863767.5.peg.1962, 863767.5.peg.2322, 863767.5.peg.2377, 863767.5.peg.1975, 863767.5.peg.2005